Citrate cycle (TCA cycle) in Mycobacterium kansasii ATCC 12478
Subsystem of KBase model GCF_000157895.3, a genome-scale metabolic model of Mycobacterium kansasii ATCC 12478. It holds 11 reactions and 11 genes.
The model file names no subsystems; reactions are grouped by the subsystem or pathway that their identifiers have in BiGG, VMH, KEGG or MetaCyc, so a group may be only a fragment of its pathway.

1. (S)-malate:NAD+ oxidoreductase (rxn00248_c0), EC 1.1.1.299, 1.1.1.37
   NAD + L-Malate <=> NADH + Oxaloacetate + H+  (cytosol)
   Genes: MKAN_RS06575

2. acetyl-CoA:oxaloacetate C-acetyltransferase (thioester-hydrolysing) (rxn00256_c0), EC 2.3.3.1, 2.3.3.16, 2.3.3.3
   H2O + Acetyl-CoA + Oxaloacetate => CoA + H+ + Citrate  (cytosol)
   Genes: MKAN_RS08985 and MKAN_RS08975

3. citrate hydro-lyase (cis-aconitate-forming) (rxn00974_c0), EC 4.2.1.3, 4.2.1.4
   Citrate <=> H2O + cis-Aconitate  (cytosol)
   Genes: MKAN_RS25955

4. isocitrate hydro-lyase (cis-aconitate-forming) (rxn01388_c0), EC 4.2.1.3
   Isocitrate <=> H2O + cis-Aconitate  (cytosol)
   Genes: MKAN_RS25955

5. Succinate:CoA ligase (ADP-forming) (rxn00285_c0), EC 6.2.1.5
   ATP + CoA + Succinate <=> ADP + Phosphate + Succinyl-CoA  (cytosol)
   Genes: sucC and sucD

6. succinyl-CoA:enzyme N6-(dihydrolipoyl)lysine S-succinyltransferase (rxn01872_c0), EC 2.3.1.61
   Succinyl-CoA + Dihydrolipoamide <=> CoA + S-Succinyldihydrolipoamide  (cytosol)
   Genes: MKAN_RS06550

7. 3-Carboxy-1-hydroxypropyl-ThPP:lipoamde (rxn02376_c0), EC 1.2.4.2
   Lipoamide + 3-Carboxy-1-hydroxypropyl-ThPP <=> TPP + S-Succinyldihydrolipoamide  (cytosol)
   Genes: MKAN_RS06550

8. 2-Oxoglutarate:Thiamin diphosphate 2-oxidoreductase(decarboxylating (rxn00441_c0), EC 1.2.4.2
   2-Oxoglutarate + TPP + H+ => CO2 + 3-Carboxy-1-hydroxypropyl-ThPP  (cytosol)
   Genes: MKAN_RS06550

9. (S)-malate hydro-lyase (fumarate-forming) (rxn00799_c0), EC 4.2.1.2
   L-Malate <=> H2O + Fumarate  (cytosol)
   Genes: MKAN_RS07640

10. Isocitrate:NADP+ oxidoreductase (decarboxylating) (rxn01387_c0), EC 1.1.1.42
   NADP + Isocitrate <=> NADPH + H+ + Oxalosuccinate  (cytosol)
   Genes: MKAN_RS14595 and MKAN_RS11580 and MKAN_RS19690

11. oxalosuccinate carboxy-lyase (2-oxoglutarate-forming) (rxn00199_c0), EC 1.1.1.42, 4.1.1.-
   H+ + Oxalosuccinate => CO2 + 2-Oxoglutarate  (cytosol)
   Genes: MKAN_RS11580 and MKAN_RS14595 and MKAN_RS19690

Genes: MKAN_RS11580, MKAN_RS14595, MKAN_RS19690, MKAN_RS06550, MKAN_RS06575, sucC, sucD, MKAN_RS07640, MKAN_RS25955, MKAN_RS08985, MKAN_RS08975